AGORA2 Streptococcus pneumoniae GA49194: Purine synthesis
Organism: Streptococcus pneumoniae GA49194
11 reactions and 9 genes.

reaction | equation | compartment | EC | gene rule | PMID
adenylsuccinate lyase | N6-(1,2-Dicarboxyethyl)-AMP <-> AMP + Fumarate | cytosol | 4.3.2.2 | CN64_RS03620 | -
adenylosuccinate lyase | (S)-2-[5-Amino-1-(5-phospho-D-ribosyl)imidazole-4-carboxamido]succinate <-> 5-Amino-1-(5-Phospho-D-ribosyl)imidazole-4-carboxamide + Fumarate | cytosol | 4.3.2.2 | CN64_RS03620 | -
Phosphoribosylaminoimidazolecarboxamide Formyltransferase | 10-Formyltetrahydrofolate + 5-Amino-1-(5-Phospho-D-ribosyl)imidazole-4-carboxamide <-> 5-Formamido-1-(5-phospho-D-ribosyl)imidazole-4-carboxamide + 5,6,7,8-Tetrahydrofolate | cytosol | 2.1.2.3 | 760852.3.81_12.peg | -
IMP Cyclohydrolase | Water + IMP <-> 5-Formamido-1-(5-phospho-D-ribosyl)imidazole-4-carboxamide | cytosol | 2.1.2.3, 3.5.4.10 | 760852.3.81_12.peg | -
Glutamine Phosphoribosyldiphosphate Amidotransferase | L-glutamine + Water + 5-Phospho-alpha-D-ribose 1-diphosphate -> L-glutamate + Diphosphate + 5-Phospho-beta-D-ribosylamine | cytosol | 2.4.2.14 | 760852.3.77.peg | -
phosphoribosylglycinamide synthetase | ATP + Glycine + 5-Phospho-beta-D-ribosylamine -> ADP + N1-(5-Phospho-D-ribosyl)glycinamide + proton + hydrogenphosphate | cytosol | 6.3.4.13 | 760852.3.82.peg | -
phosphoribosylglycinamide formyltransferase, irreversible | 10-Formyltetrahydrofolate + N1-(5-Phospho-D-ribosyl)glycinamide -> N2-Formyl-N1-(5-phospho-D-ribosyl)glycinamide + proton + 5,6,7,8-Tetrahydrofolate | cytosol | 2.1.2.2 | 760852.3.79_3.peg | -
Phosphoribosylformylglycinamidine Synthase | ATP + N2-Formyl-N1-(5-phospho-D-ribosyl)glycinamide + L-glutamine + Water -> ADP + 2-(Formamido)-N1-(5-phospho-D-ribosyl)acetamidine + L-glutamate + proton + hydrogenphosphate | cytosol | 6.3.5.3 | 760852.3.76_5_6.peg or 760852.3.76_5_6.peg | -
phosphoribosylaminoimidazole synthase | ATP + 2-(Formamido)-N1-(5-phospho-D-ribosyl)acetamidine -> ADP + 5-amino-1-(5-phospho-D-ribosyl)imidazole + 2 proton + hydrogenphosphate | cytosol | 6.3.3.1 | 760852.3.78_8.peg | -
Phosphoribosylaminoimidazole carboxylase | 5-amino-1-(5-phospho-D-ribosyl)imidazole + ATP + Bicarbonate -> 5-amino-1-(5-phospho-D-ribosyl)imidazole-4-carboxylate + ADP + proton + hydrogenphosphate | cytosol | 4.1.1.21 | 760852.3.85_9.peg | -
phosphoribosylaminoimidazolesuccinocarboxamide synthase | 5-amino-1-(5-phospho-D-ribosyl)imidazole-4-carboxylate + L-aspartate + ATP -> (S)-2-[5-Amino-1-(5-phospho-D-ribosyl)imidazole-4-carboxamido]succinate + ADP + proton + hydrogenphosphate | cytosol | 6.3.2.6 | 760852.3.75_10.peg | -